A KEGG organism pathway
Organism: Mucilaginibacter sp. PAMC 26640 (Prokaryotes > Bacteria > Bacteroidota > Mucilaginibacter)
Genes are placed on KEGG's reference pathway by orthology. The organism may not use every step.

[Reactions]
  4-Methylbenzyl alcohol => p-Tolualdehyde. 4-Methylbenzyl alcohol + NAD+ <=> p-Tolualdehyde + NADH + H+ (R05282, EC 1.1.1.90). Catalysed by aryl-alcohol dehydrogenase: A0256_14115.
  2-Methylbenzyl alcohol => 2-Methylbenzaldehyde. 2-Methylbenzyl alcohol + NAD+ <=> 2-Methylbenzaldehyde + NADH + H+ (R05348, EC 1.1.1.90). Catalysed by aryl-alcohol dehydrogenase: A0256_14115.
  3-Methylbenzyl alcohol => 3-Methylbenzaldehyde. 3-Methylbenzyl alcohol + NAD+ <=> 3-Methylbenzaldehyde + NADH + H+ (R05347, EC 1.1.1.90). Catalysed by aryl-alcohol dehydrogenase: A0256_14115.
  4-Methylcatechol => 2-Hydroxy-5-methyl-cis,cis-muconic semialdehyde. 4-Methylcatechol + Oxygen <=> 2-Hydroxy-5-methyl-cis,cis-muconic semialdehyde (R05295, EC 1.13.11.2). Catalysed by catechol 2,3-dioxygenase: A0256_24200.
  2,3-Dihydroxytoluene => 2-Hydroxy-6-keto-2,4-heptadienoate. 2,3-Dihydroxytoluene + Oxygen <=> 2-Hydroxy-6-keto-2,4-heptadienoate (R04089, EC 1.13.11.2). Catalysed by catechol 2,3-dioxygenase: A0256_24200.

Name of this pathway: Xylene degradation - Mucilaginibacter sp. PAMC 26640
KEGG pathway mup00622
Class: Metabolism > Xenobiotics biodegradation and metabolism
